Reactions with no subsystem in an organism or community that the file does not name (part 4 of 13)
Subsystem of bigModelv3.8b (SandraCastilloPriego/CarveFungi), a genome-scale metabolic model of an organism or community that the file does not name. It holds 3079 reactions.

717. 2-Acyl-sn-glycero-3-phosphocholine acylhydrolase (3.1.1.5)
   2-acyl-sn-glycero-3-phosphocholine(1+) + water -> fatty acid + sn-glycero-3-phosphocholine + H+  (cytosol)

718. sn-Glycero-3-phosphocholine glycerophosphohydrolase (3.1.4.2|3.1.4.46)
   sn-glycero-3-phosphocholine + water -> choline + sn-glycerol 3-phosphate(2-) + H+  (cytosol)

719. choline:oxygen 1-oxidoreductase (1.1.3.17)
   choline + dioxygen -> betaine aldehyde + hydrogen peroxide  (cytosol)

720. ATP:choline phosphotransferase (2.7.1.32)
   ATP(4-) + choline -> ADP(3-) + choline phosphate(1-) + H+  (cytosol)

721. CTP:choline-phosphate cytidylyltransferase (2.7.7.15)
   choline phosphate(1-) + CTP(4-) + H+ -> CDP-choline(1-) + diphosphate(3-)  (cytosol)

722. UF04455_C
   phosphocholine + water <-> choline + hydrogenphosphate  (cytosol)

723. UF04457_C
   choline <-> trimethylamine + acetaldehyde + H+  (cytosol)

724. pyruvate decarboxylase facilitated (4.1.1.1)
   acetaldehyde + H+ + pyruvate -> (R)-acetoin + carbon dioxide  (cytosol)

725. allothreonine aldolase (4.1.2.5|4.1.2.49)
   L-allothreonine <-> acetaldehyde + glycine zwitterion  (cytosol)

726. (4.1.2.62)
   D-5-deoxyribulose 1-phosphate <-> glycerone phosphate + acetaldehyde + 2 H+  (cytosol)

727. (4.1.1.1)
   2 acetaldehyde -> (R)-acetoin  (cytosol)

728. ethylnitronate:oxygen 2-oxidoreductase (nitrite-forming)
   FMNH2 + dioxygen + ethylnitronate <-> acetaldehyde + FMN(3-) + H+ + water + nitrite  (cytosol)

729. 1.5.1.39
   FMN(3-) + 2 H+ + NADH(2-) -> FMNH2 + NAD(1-)  (cytosol)

730. succinate:FMN+ oxidoreductase (1.3.1.6)
   fumarate(2-) + FMNH2 -> H+ + FMN(3-) + succinate(2-)  (cytosol)

731. 1.5.1.38|1.5.1.39
   FMN(3-) + 2 H+ + NADPH(4-) -> FMNH2 + NADP(3-)  (cytosol)

732. flavin prenyltransferase
   dimethylallyl phosphate + FMNH2 <-> hydrogenphosphate + prenyl-FMNH2  (cytosol)

733. 1.5.1.19
   D-nopaline + water + NADP(3-) -> 2-oxoglutarate + H+ + L-argininium + NADPH(4-)  (cytosol)

734. L-Kynurenine:2-oxoglutarate aminotransferase (2.6.1.7)
   L-kynurenine + 2-oxoglutarate -> 4-(2-aminophenyl)-2,4-dioxobutanoate + L-glutamate  (cytosol)

735. spontaneous reaction
   4-(2-aminophenyl)-2,4-dioxobutanoate -> water + kynurenate  (cytosol)

736. Tetrahydrofolate:L-glutamate gamma-ligase (ADP-forming) (6.3.2.17)
   ATP(4-) + L-glutamate + tetrahydropteroyl di-L-glutamate -> ADP(3-) + H+ + hydrogenphosphate + tetrahydropteroyltri-L-glutamate(4-)  (cytosol)

737. Tetrahydrofolate:L-glutamate gamma-ligase (ADP-forming) (6.3.2.17)
   ATP(4-) + L-glutamate + (6S)-5,6,7,8-tetrahydrofolate -> ADP(3-) + H+ + hydrogenphosphate + tetrahydropteroyl di-L-glutamate  (cytosol)

738. L-glutamate:L-cysteine gamma-ligase (ADP-forming) (6.3.2.2)
   ATP(4-) + L-cysteine zwitterion + L-glutamate -> ADP(3-) + L-gamma-glutamyl-L-cysteinate(1-) + H+ + hydrogenphosphate  (cytosol)

739. gamma-L-glutamyl-L-cysteine gamma-glutamyl cyclotransferase (5-oxoproline-forming) (4.3.2.9)
   L-gamma-glutamyl-L-cysteinate(1-) -> 5-oxo-L-prolinate + L-cysteine zwitterion  (cytosol)

740. 5-oxo-L-proline amidohydrolase (ATP-hydrolysing) (3.5.2.9)
   5-oxo-L-prolinate + ATP(4-) + 2 water -> ADP(3-) + L-glutamate + H+ + hydrogenphosphate  (cytosol)

741. 1.14.11.76
   2-oxoglutarate + L-glutamate + dioxygen -> (3R)-3-hydroxy-L-glutamate + carbon dioxide + succinate(2-)  (cytosol)

742. 5.1.1.-|5.1.1.3
   L-glutamate -> D-glutamate  (cytosol)

743. glutamate 5-kinase
   ATP(4-) + D-glutamate -> ADP(3-) + L-gamma-glutamyl phosphate(2-)  (cytosol)

744. L-glutamate-5-semialdehyde:NADP+ 5-oxidoreductase (phosphorylating) (1.2.1.41)
   L-gamma-glutamyl phosphate(2-) + H+ + NADPH(4-) -> L-glutamic 5-semialdehyde zwitterion + NADP(3-) + hydrogenphosphate  (cytosol)

745. spontaneous reaction
   L-glutamic 5-semialdehyde zwitterion <-> (S)-1-pyrroline-5-carboxylate + water + H+  (cytosol)

746. L-Proline:NADP+ 5-oxidoreductase (1.5.1.2)
   (S)-1-pyrroline-5-carboxylate + 2 H+ + NADPH(4-) -> NADP(3-) + L-proline zwitterion  (cytosol)

747. 1.17.1.5
   water + NADP(3-) + nicotinate -> 6-hydroxynicotinate + H+ + NADPH(4-)  (cytosol)

748. 1.14.13.114
   6-hydroxynicotinate + 2 H+ + NADH(2-) + dioxygen -> 2,5-dihydroxypyridine + carbon dioxide + water + NAD(1-)  (cytosol)

749. (1.1.1.90|1.1.1.245)
   cyclohexanol + NAD(1-) -> cyclohexanone + H+ + NADH(2-)  (cytosol)

750. Cyclohexanone.NADPH:oxygen oxidoreductase (6-hydroxylating 1.2-lactonizing) (1.14.13.22)
   cyclohexanone + H+ + NADPH(4-) + dioxygen -> caprolactone + water + NADP(3-)  (cytosol)

751. epsilon-Caprolactone lactonohydrolase (3.1.1.17)
   caprolactone + water -> 6-hydroxyhexanoate(1-) + H+  (cytosol)

752. 1.1.1.153
   dihydrobiopterin + NADP(3-) -> H+ + NADPH(4-) + sepiapterin  (cytosol)

753. xylitol:NADP+ oxidoreductase (1.1.1.307)
   H+ + NADPH(4-) + D-xylose -> NADP(3-) + xylitol  (cytosol)

754. 1.1.1.276
   L-serine zwitterion + NADP(3-) -> ammonioacetaldehyde + carbon dioxide + NADPH(4-)  (cytosol)

755. eugenol:NADP+ oxidoreductase (coniferyl ester reducing)
   coniferyl acetate + NADPH(4-) -> eugenol + NADP(3-) + acetate  (cytosol)

756. 1.5.1.30|1.5.1.41
   NADP(3-) + reduced riboflavin -> 2 H+ + NADPH(4-) + riboflavin(1-)  (cytosol)

757. eugenol:NADP+ oxidoreductase (coniferyl acetate reducing)
   coniferyl acetate + NADPH(4-) -> isoeugenol + NADP(3-) + acetate  (cytosol)

758. Gap filling reaction
   (6R)-L-erythro-5,6,7,8-tetrahydrobiopterin + NADP(3-) <-> H+ + NADPH(4-) + dihydrobiopterin  (cytosol)

759. 6.7-dihydropteridine reductase (1.5.1.34)
   dihydrobiopterin + NADPH(4-) + H+ -> tetrahydrobiopterin + NADP(3-)  (cytosol)

760. UDP-L-rhamnose:NADP+ 4-oxidoreductase
   UDP-4-keto-rhamnose + NADPH(4-) + H+ <-> UDP-L-rhamnose + NADP(3-)  (cytosol)

761. NADPH2:quinone oxidoreductase
   2 1,4-benzoquinone + NADPH(4-) + H+ <-> NADP(3-) + benzosemiquinone  (cytosol)

762. tryptophan 5-monooxygenase (1.14.16.4)
   L-tryptophan zwitterion + dioxygen + tetrahydrobiopterin -> 5-hydroxy-L-tryptophan zwitterion + 4a-hydroxytetrahydrobiopterin  (cytosol)

763. 4a-hydroxytetrahydrobiopterin hydro-lyase (4.2.1.96)
   4a-hydroxytetrahydrobiopterin -> dihydrobiopterin + water  (cytosol)

764. 6.7-dihydropteridine reductase (1.5.1.34)
   dihydrobiopterin + NADH(2-) + H+ -> tetrahydrobiopterin + NAD(1-)  (cytosol)

765. salicylate.NADH:oxygen oxidoreductase (5-hydroxylating) (1.14.13.172)
   2,5-dihydroxybenzoate + water + NAD(1-) -> H+ + NADH(2-) + dioxygen + salicylate  (cytosol)

766. (1.14.13.82)
   veratric acid + dioxygen + NADH(2-) -> vanillate + NAD(1-) + water + formaldehyde  (cytosol)

767. 2.2.1.3
   D-xylulose 5-phosphate + formaldehyde -> D-glyceraldehyde 3-phosphate(2-) + dihydroxyacetone  (cytosol)

768. D-glyceraldehyde-3-phosphate aldose-ketose-isomerase (5.3.1.1)
   glycerone phosphate <-> D-glyceraldehyde 3-phosphate(2-)  (cytosol)

769. 2.2.1.7
   D-glyceraldehyde 3-phosphate(2-) + H+ + pyruvate -> 1-deoxy-D-xylulose 5-phosphate + carbon dioxide  (cytosol)

770. (1.2.1.-)
   syringic aldehyde + NAD(1-) + water -> syringic acid + NADH(2-) + H+  (cytosol)

771. canthaxanthin,reduced ferredoxin [iron-sulfur] cluster:oxygen 3-oxidoreductase (1.14.15.24)
   canthaxanthin + H+ + NADH(2-) + dioxygen -> adonirubin + water + NAD(1-)  (cytosol)

772. phoenicoxanthin,reduced ferredoxin [iron-sulfur] cluster:oxygen 3'-oxidoreductase(1.14.15.24)
   adonirubin + H+ + NADH(2-) + dioxygen -> 3S,3'S-astaxanthin + water + NAD(1-)  (cytosol)

773. glutarate-semialdehyde:NAD+ oxidoreductase (1.2.1.20)
   water + NAD(1-) + 5-oxopentanoate -> glutarate(2-) + 2 H+ + NADH(2-)  (cytosol)

774. (1.2.1.-)
   veratric acid + NADH(2-) + H+ -> veratraldehyde + NAD(1-) + water  (cytosol)

775. pyruvaldehyde:NAD+ oxidoreductase (1.2.1.22)
   water + methylglyoxal + NAD(1-) -> 2 H+ + NADH(2-) + pyruvate  (cytosol)

776. (1.2.1.-)
   3,4-dimethoxy cinnamic acid + NADH(2-) + H+ -> 3,4-dimethoxy cinnamic aldehyde + NAD(1-) + water  (cytosol)

777. 4-hydroxybenzaldehyde:NAD+ oxidoreductase (1.2.1.28|1.2.1.64)
   4-hydroxybenzaldehyde + NAD(1-) + water -> 4-hydroxybenzoate + NADH(2-) + 2 H+  (cytosol)

778. UF03573_C
   4-hydroxybenzoate + ATP(4-) + H+ + NADPH(4-) -> AMP(2-) + 4-hydroxybenzaldehyde + diphosphate(3-) + NADP(3-)  (cytosol)

779. Cholesterol:NAD+ delta7-oxidoreductase (1.3.1.21)
   7-dehydrocholesterol + NADH(2-) + H+ -> cholesterol + NAD(1-)  (cytosol)

780. Indole-3-acetaldehyde:NAD+ oxidoreductase (1.2.1.3)
   water + indol-3-ylacetaldehyde + NAD(1-) -> 2 H+ + indole-3-acetate + NADH(2-)  (cytosol)

781. 3-oxoadipate:NAD+ oxidoreductase (1.3.1.32)
   maleylacetate + H+ + NADH(2-) -> 3-oxoadipate(2-) + NAD(1-)  (cytosol)

782. Imidazole acetaldehyde:NAD+ oxidoreductase (1.2.1.3)
   water + imidazole acetaldehyde + NAD(1-) -> imidazol-4-ylacetate + 2 H+ + NADH(2-)  (cytosol)

783. (1.5.1.-)
   2-aminomuconate + NADH(2-) + 2 H+ + water -> 2-oxoadipate(2-) + ammonium + NAD(1-)  (cytosol)

784. D-Glyceraldehyde:NAD+ oxidoreductase (1.2.1.3)
   D-glyceraldehyde + water + NAD(1-) -> D-glycerate + 2 H+ + NADH(2-)  (cytosol)

785. ATP:(R)-glycerate 3-phosphotransferase (2.7.1.31)
   ATP(4-) + D-glycerate -> 3-phosphonato-D-glycerate(3-) + ADP(3-) + H+  (cytosol)

786. L-Proline:NAD+ 5-oxidoreductase (1.5.1.2)
   (S)-1-pyrroline-5-carboxylate + 2 H+ + NADH(2-) -> NAD(1-) + L-proline zwitterion  (cytosol)

787. 4-Aminobutyraldehyde:NAD+ oxidoreductase(1.2.1.3|1.2.1.19|1.2.1.-)
   4-ammoniobutanal + water + NAD(1-) -> 4-aminobutanoate + 3 H+ + NADH(2-)  (cytosol)

788. dihydrofolate:NAD+ oxidoreductase (1.5.1.3)
   folate(2-) + H+ + NADH(2-) -> dihydrofolate(2-) + NAD(1-)  (cytosol)

789. L-2-aminoadipate-6-semialdehyde:NAD+ 6-oxidoreductase (1.2.1.31)
   L-2-aminoadipate 6-semialdehyde + NAD(1-) + water -> L-2-aminoadipate(1-) + NADH(2-) + 2 H+  (cytosol)

790. nitrite:NAD+ oxidoreductase; NADH:nitrate oxidoreductase (1.7.1.2|1.7.1.3)
   H+ + NADH(2-) + nitrate -> water + NAD(1-) + nitrite  (cytosol)

791. 2-Aminomuconate semialdehyde:NAD+ 6-oxidoreductase (1.2.1.32)
   2-aminomuconate semialdehyde + NAD(1-) + water -> 2-aminomuconate + 2 H+ + NADH(2-)  (cytosol)

792. 2-aminomuconate aminohydrolase (3.5.99.5)
   2-aminomuconate + water + H+ -> ammonium + gamma-oxalocrotonate  (cytosol)

793. ammonia:NAD+ oxidoreductase (1.7.1.4|1.7.1.15)
   3 NADH(2-) + nitrite + 5 H+ -> 2 water + 3 NAD(1-) + ammonium  (cytosol)

794. retinal:NAD+ oxidoreductase (1.2.1.36)
   water + NAD(1-) + All-trans-Retinal -> 2 H+ + NADH(2-) + retinoate  (cytosol)

795. ATP:NADH 2'-phosphotransferase (2.7.1.86)
   ATP(4-) + NADH(2-) -> ADP(3-) + H+ + NADPH(4-)  (cytosol)

796. L-galactonate:NADP+ oxidoreductase(1.1.1.365|1.1.1.-)
   D-galacturonate + H+ + NADPH(4-) -> L-Galactonate + NADP(3-)  (cytosol)

797. L-galactonate hydro-lyase (2-dehydro-3-deoxy-L-galactonate-forming) (4.2.1.146)
   L-Galactonate <-> 2-keto-3-deoxy-L-galactonate + water  (cytosol)

798. nitric oxide. NADPH2:oxygen oxidoreductase (1.14.12.17)
   NADPH(4-) + 2 nitric oxide + 2 dioxygen -> H+ + NADP(3-) + 2 nitrate  (cytosol)

799. nitrite:NADP+ oxidoreductase (1.7.1.2|1.7.1.3)
   H+ + NADPH(4-) + nitrate -> water + NADP(3-) + nitrite  (cytosol)

800. ammonia:NADP+ oxidoreductase (1.7.1.4)
   3 NADPH(4-) + nitrite + 5 H+ -> 2 water + 3 NADP(3-) + ammonium  (cytosol)

801. (1.14.13.-)
   (2-hydroxyphenyl)acetate + H+ + NADPH(4-) + dioxygen -> water + homogentisate + NADP(3-)  (cytosol)

802. 4-ethylphenol methylenehydroxylase (1.14.13.-)
   4-ethylphenol + H+ + NADPH(4-) + dioxygen -> 4-(1-hydroxyethyl)phenol + NADP(3-) + water  (cytosol)

803. (1.14.13.-)
   fumiquinazoline F-indoline-3'-ol + H+ + 2 NADPH(4-) + dioxygen -> fumiquinazoline F-indoline-2',3'-diol + water + 2 NADP(3-)  (cytosol)

804. fumiquinazoline synthase (6.3.2.-)
   L-alanine zwitterion + ATP(4-) + fumiquinazoline F-indoline-2',3'-diol -> AMP(2-) + fumiquinazoline A + water + H+ + diphosphate(3-)  (cytosol)

805. fumiquinazoline oxidase (1.5.3.-)
   fumiquinazoline A + dioxygen -> fumiquinazoline C + hydrogen peroxide  (cytosol)

806. spontaneous
   fumiquinazoline C -> fumiquinazoline D  (cytosol)

807. (1.14.13.-)
   fumiquinazoline F + H+ + NADPH(4-) + dioxygen -> fumiquinazoline F-indoline-3'-ol + water + NADP(3-)  (cytosol)

808. phenylacetate,[reduced NADPH---hemoprotein reductase]:oxygen oxidoreductase (2-hydroxylating)(1.14.14.54)
   H+ + NADPH(4-) + dioxygen + phenylacetate -> (2-hydroxyphenyl)acetate + water + NADP(3-)  (cytosol)

809. 3-geranylgeranylindole.NADPH:oxygen oxidoreductase (10.11-epoxidizing) (1.14.13.-)
   3-geranylgeranylindole + dioxygen + NADPH(4-) + H+ -> 10,11-epoxy-3-geranylgeranylindole + NADP(3-) + water  (cytosol)

810. Cyclase
   10,11-epoxy-3-geranylgeranylindole -> emindole SB  (cytosol)

811. emindole-SB.NADPH:oxygen oxidoreductase (14.15-epoxidizing) (1.14.13.-)
   emindole SB + dioxygen + NADPH(4-) + H+ -> 14,15-epoxyemindole SB + NADP(3-) + water  (cytosol)

812. terpene cyclase paxB (4.2.3.-)
   14,15-epoxyemindole SB -> paspaline  (cytosol)

813. paspaline.NADPH:oxygen oxidoreductase (1.14.13.-)
   paspaline + 2 NADPH(4-) + 2 H+ + 2 dioxygen -> paspaline B + 2 NADP(3-) + 3 water  (cytosol)

814. paspaline-B.NADPH:oxygen oxidoreductase (1.14.13.-)
   paspaline B + NADPH(4-) + dioxygen -> 12-demethyl-11,12-dehydropaspaline + NADP(3-) + water + formate  (cytosol)

815. (1.14.13.-)
   12-demethyl-11,12-dehydropaspaline + dioxygen + NADPH(4-) + H+ -> beta-PC-M6 + NADP(3-) + water  (cytosol)

816. (1.14.13.-)
   beta-PC-M6 + dioxygen + NADPH(4-) + H+ -> 13-desoxypaxilline + NADP(3-) + 2 water  (cytosol)

817. 13-desoxypaxilline.NADPH:oxygen oxidoreductase (1.14.13.-)
   13-desoxypaxilline + NADPH(4-) + H+ + dioxygen -> paxilline + NADP(3-) + water  (cytosol)

818. indolediterpene prenyltransferase paxD (2.5.1.-)
   paxilline + 2 dimethylallyl diphosphate -> 21,22-Diprenylpaxilline + 2 diphosphate(3-)  (cytosol)

819. (1.14.13.-)
   13-desoxypaxilline + NADPH(4-) + H+ + dioxygen -> paspalicine + NADP(3-) + 2 water  (cytosol)

820. (1.14.13.-)
   paspalicine + dioxygen + NADPH(4-) + H+ -> paspalinine + NADP(3-) + water  (cytosol)

821. dimethylallyl-diphosphate:paspalinine dimethylallyltransferase (2.5.1.-)
   paspalinine + dimethylallyl diphosphate -> aflatrem + diphosphate(3-)  (cytosol)

822. echinenone,reduced ferredoxin [iron-sulfur] cluster:oxygen 3-oxidoreductase (1.14.13.-|1.14.15.24)
   echinenone + H+ + NADPH(4-) + dioxygen -> 3-hydroxyechinenone + water + NADP(3-)  (cytosol)

823. 3'-hydroxyechinenone,donor:oxygen oxidoreductase (phoenicoxanthin-forming) (1.14.99.64)
   3-hydroxyechinenone + 2 NADPH(4-) + 2 dioxygen + 2 H+ -> adonirubin + 2 NADP(3-) + 3 water  (cytosol)

824. beta-carotene,reduced ferredoxin [iron-sulfur] cluster:oxygen 3-oxidoreductase (1.14.13.-|1.14.15.24|1.14.-.-)
   beta-Carotene + H+ + NADPH(4-) + dioxygen -> beta-cryptoxanthin + water + NADP(3-)  (cytosol)

825. beta-carotene,reduced ferredoxin [iron-sulfur] cluster:oxygen 3-oxidoreductase (1.14.13.-|1.14.15.24|1.14.-.-)
   beta-cryptoxanthin + H+ + NADPH(4-) + dioxygen -> water + NADP(3-) + zeaxanthin  (cytosol)

826. Resorcinol.NADPH:oxogen oxidoreductase (2-hydroxylating) (1.14.13.219)
   H+ + NADPH(4-) + dioxygen + resorcinol -> benzene-1,2,4-triol + water + NADP(3-)  (cytosol)

827. L-arginine.NADPH:oxygen oxidoreductase (nitric-oxide-forming) (1.14.13.39)
   2 L-argininium + 3 NADPH(4-) + 4 dioxygen + H+ -> 2 L-citrulline zwitterion + 3 NADP(3-) + 2 nitric oxide + 4 water  (cytosol)

828. L-Citrulline:L-aspartate ligase (AMP-forming) (6.3.4.5)
   L-aspartate + ATP(4-) + L-citrulline zwitterion -> AMP(2-) + (N(omega)-L-arginino)succinate(1-) + H+ + diphosphate(3-)  (cytosol)

829. 2-(Nomega-L-arginino)succinate arginine-lyase (fumarate-forming) (4.3.2.1)
   (N(omega)-L-arginino)succinate(1-) <-> L-argininium + fumarate(2-)  (cytosol)

830. L-Arginine amidinohydrolase (3.5.3.1)
   L-argininium + water -> L-ornithinium(1+) + Urea  (cytosol)

831. Carbamoyl-phosphate:L-ornithine carbamoyltransferase (2.1.3.3)
   carbamoyl phosphate(2-) + L-ornithinium(1+) -> L-citrulline zwitterion + H+ + hydrogenphosphate  (cytosol)

832. L-ornithine carboxy-lyase (putrescine-forming) (4.1.1.17)
   H+ + L-ornithinium(1+) -> carbon dioxide + putrescine  (cytosol)

833. S-adenosylmethioninamine:putrescine 3-aminopropyltransferase (2.5.1.16)
   S-adenosylmethioninaminium + putrescine -> 5'-S-methyl-5'-thioadenosine + H+ + spermidine(3+)  (cytosol)

834. S-methyl-5'-thioadenosine:phosphate S-methyl-5-thio-D-ribosyl-transferase (2.4.2.28)
   5'-S-methyl-5'-thioadenosine + hydrogenphosphate -> S-methyl-5-thio-alpha-D-ribose 1-phosphate(2-) + adenine  (cytosol)

835. 5-methylthio-5-deoxy-D-ribose-1-phosphate ketol-isomerase (5.3.1.23)
   S-methyl-5-thio-alpha-D-ribose 1-phosphate(2-) <-> S-methyl-5-thio-D-ribulose 1-phosphate(2-)  (cytosol)

836. S-methyl-5-thio-D-ribulose-1-phosphate hydro-lyase (4.2.1.109)
   S-methyl-5-thio-D-ribulose 1-phosphate(2-) -> 5-(methylsulfanyl)-2,3-dioxopentyl phosphate(2-) + water  (cytosol)

837. 5-(methylthio)-2,3-dioxopentyl-phosphate phosphohydrolase (isomerizing) (3.1.3.77)
   5-(methylsulfanyl)-2,3-dioxopentyl phosphate(2-) + water -> 1,2-dihydroxy-5-(methylthio)pent-1-en-3-one + hydrogenphosphate  (cytosol)

838. 1.2-dihydroxy-5-(methylthio)pent-1-en-3-one:oxygen oxidoreductase (formate- and CO-forming) (1.13.11.53)
   1,2-dihydroxy-5-(methylthio)pent-1-en-3-one + dioxygen -> carbon monoxide + formate + 2 H+ + 3-(methylthio)propionate  (cytosol)

839. 1,2-dihydroxy-5-(methylthio)pent-1-en-3-one:oxygen oxidoreductase (formate-forming)
   1,2-dihydroxy-5-(methylthio)pent-1-en-3-one + dioxygen -> 4-methylthio-2-oxobutanoate + formate + 2 H+  (cytosol)

840. 3.2.2.9
   water + 5'-S-methyl-5'-thioadenosine -> 5-(methylsulfanyl)-D-ribose + adenine  (cytosol)

841. 2.7.1.100
   5-(methylsulfanyl)-D-ribose + ATP(4-) -> ADP(3-) + H+ + S-methyl-5-thio-alpha-D-ribose 1-phosphate(2-)  (cytosol)

842. spermidine:oxygen oxidoreductase (3-aminopropanal-forming) (1.5.3.17)
   water + dioxygen + spermidine(3+) -> 3-aminopropanal + hydrogen peroxide + putrescine + H+  (cytosol)

843. 2.1.1.53
   putrescine + S-adenosyl-L-methionine zwitterion -> 2 H+ + N-methylputrescine + S-adenosyl-L-homocysteine zwitterion  (cytosol)

844. 3.13.2.1
   water + S-adenosyl-L-homocysteine zwitterion + H+ -> adenosine + L-homocysteine zwitterion  (cytosol)

845. 2.1.1.13
   5-methyltetrahydrofolate(2-) + L-homocysteine zwitterion -> (6S)-5,6,7,8-tetrahydrofolate + L-methionine zwitterion  (cytosol)

846. L-Methionine:oxygen oxidoreductase (deaminating) (1.4.3.2)
   water + L-methionine zwitterion + dioxygen -> 4-methylthio-2-oxobutanoate + hydrogen peroxide + ammonium  (cytosol)

847. ATP:L-methionine S-adenosyltransferase (2.5.1.6)
   ATP(4-) + water + L-methionine zwitterion -> S-adenosyl-L-methionine zwitterion + hydrogenphosphate + diphosphate(3-)  (cytosol)

848. S-adenosyl-L-methionine:uroporphyrin-III C-methyltransferase (2.1.1.107)
   2 S-adenosyl-L-methionine zwitterion + uroporphyrinogen III(8-) -> 2 S-adenosyl-L-homocysteine zwitterion + dihydrosirohydrochlorin + 4 H+  (cytosol)

849. S-adenosyl-L-methionine:3,4-dihydroxy-trans-cinnamate 3-O-methyltransferase
   5-Hydroxyconiferaldehyde + S-adenosyl-L-methionine zwitterion <-> Sinapoyl aldehyde + S-adenosyl-L-homocysteine zwitterion + 2 H+  (cytosol)

850. S-adenosyl-L-methionine:3,4-dihydroxy-trans-cinnamate 3-O-methyltransferase
   5-Hydroxyconiferyl alcohol + S-adenosyl-L-methionine zwitterion <-> Sinapyl alcohol + S-adenosyl-L-homocysteine zwitterion  (cytosol)

851. S-adenosyl-L-methionine:malonyl-[acyl-carrier protein] O-methyltransferase
   S-adenosyl-L-methionine zwitterion + malonyl-[acp] <-> malonate-methylester-[acp] + S-adenosyl-L-homocysteine zwitterion  (cytosol)

852. S-adenosyl-L-methionine:carnosine N-methyltransferase
   S-adenosyl-L-methionine zwitterion + carnosine <-> 2 H+ + S-adenosyl-L-homocysteine zwitterion + anserine  (cytosol)

853. beta-ketoacyl-[acyl-carrier-protein] synthase I (2.3.1.41)
   malonate-methylester-[acp] + malonyl-[acp] -> holo-[acp] + 3-ketoglutarate-methylester-[acp]  (cytosol)

854. sinapyl alcohol:NADP+ oxidoreductase
   Sinapoyl aldehyde + NADPH(4-) -> Sinapyl alcohol + NADP(3-) + H+  (cytosol)

855. S-Adenosyl-L-methionine:uroporphyrin-III C-methyltransferase (1.3.1.76)
   dihydrosirohydrochlorin + NAD(1-) -> H+ + NADH(2-) + sirohydrochlorin(8-)  (cytosol)

856. Aromatic metabolism (1.14.13.172)
   salicylate + NADH(2-) + dioxygen + H+ -> 3-hydroxybenzoate + NAD(1-) + water  (cytosol)

857. long-chain aldehyde dehydrogenase (1.2.1.48)
   decanal + water + NAD(1-) -> decanoate + 2 H+ + NADH(2-)  (cytosol)

858. cysteinesulfinic acid dehydrogenase
   H+ + L-cysteate(1-) + NADH(2-) <-> 3-sulfino-L-alanine(1-) + water + NAD(1-)  (cytosol)

859. 4.1.1.29
   3-sulfino-L-alanine(1-) + H+ -> carbon dioxide + hypotaurine  (cytosol)

860. 1.14.13.8
   H+ + hypotaurine + NADH(2-) + dioxygen -> water + NAD(1-) + taurine zwitterion  (cytosol)

861. long-chain aldehyde dehydrogenase (1.2.1.48)
   water + NAD(1-) + undecanal -> 2 H+ + NADH(2-) + undecanoate  (cytosol)

862. apo-4'-lycopenal conversion (1.2.1.-)
   apo-4'-lycopenal + water + NAD(1-) <-> apo-4'-lycopenoate + 2 H+ + NADH(2-)  (cytosol)

863. apo-4'-lycopenoate conversion (2.5.1.-)
   apo-4'-lycopenoate + H+ -> neurosporaxanthin  (cytosol)

864. 3-hydroxyphenylacetate,NADH:oxygen oxidoreductase (6-hydroxylating)
   3-hydroxyphenylacetate + H+ + NADH(2-) + dioxygen -> water + homogentisate + NAD(1-)  (cytosol)

865. long-chain aldehyde dehydrogenase (1.2.1.48)
   dodecanal + water + NAD(1-) -> dodecanoate + 2 H+ + NADH(2-)  (cytosol)

866. 1.5.1.54
   (6R)-5,10-methylenetetrahydrofolate(2-) + H+ + NADH(2-) -> 5-methyltetrahydrofolate(2-) + NAD(1-)  (cytosol)

867. long-chain aldehyde dehydrogenase (1.2.1.48)
   water + NAD(1-) + tridecanal -> 2 H+ + NADH(2-) + tridecanoate  (cytosol)

868. 1.1.1.127
   2-dehydro-3-deoxy-D-gluconate + NAD(1-) <-> 3-deoxy-D-glycero-2,5-hexodiulosonate + H+ + NADH(2-)  (cytosol)

869. 5.3.1.-|5.3.1.17
   5-dehydro-4-deoxy-D-glucuronate <-> 3-deoxy-D-glycero-2,5-hexodiulosonate  (cytosol)

870. 1.14.13.131
   dimethyl sulfide + H+ + NADH(2-) + dioxygen -> formaldehyde + water + methanethiol + NAD(1-)  (cytosol)

871. 1.8.3.-|1.8.3.4
   water + methanethiol + dioxygen -> formaldehyde + hydrogen peroxide + hydrogen sulfide  (cytosol)

872. long-chain aldehyde dehydrogenase (1.2.1.48)
   water + NAD(1-) + tetradecanal -> 2 H+ + NADH(2-) + tetradecanoate  (cytosol)

873. 1.14.13.1
   salicylate + dioxygen + NADH(2-) + 2 H+ -> Catechol + carbon dioxide + NAD(1-) + water  (cytosol)

874. long-chain aldehyde dehydrogenase (1.2.1.48)
   water + NAD(1-) + pentadecanal -> 2 H+ + NADH(2-) + pentadecanoate  (cytosol)

875. 4-chlorophenylacetate,NADH:oxygen oxidoreductase (3,4-hydroxylating, dechlorinating)
   4-chlorophenylacetate + NADH(2-) + dioxygen <-> (3,4-dihydroxyphenyl)acetate + NAD(1-) + chloride  (cytosol)

876. 3,4-Dihydroxyphenylacetate:oxygen 2,3-oxidoreductase (decyclizing) (1.13.11.15)
   (3,4-dihydroxyphenyl)acetate + dioxygen -> 2-hydroxy-5-carboxymethylmuconate-Semialdehyde + H+  (cytosol)

877. 5-carboxymethyl-2-hydroxymuconic-semialdehyde:NAD+ oxidoreductase (1.2.1.60)
   2-hydroxy-5-carboxymethylmuconate-Semialdehyde + water + NAD(1-) -> 5-carboxymethyl-2-hydroxymuconate + 2 H+ + NADH(2-)  (cytosol)

878. 5-Carboxymethyl-2-hydroxymuconate delta2.delta4-2-oxo.delta3-isomerase (5.3.3.10)
   5-carboxymethyl-2-hydroxymuconate <-> 5-carboxy-2-oxohept-3-enedioate  (cytosol)

879. 5-oxopent-3-ene-1.2.5-tricarboxylate carboxy-lyase (4.1.1.68)
   5-carboxy-2-oxohept-3-enedioate + H+ -> 2-hydroxyhepta-2,4-dienedioate + carbon dioxide  (cytosol)

880. (5.3.3.-)
   2-hydroxyhepta-2,4-dienedioate <-> 2-oxohept-3-enedioate  (cytosol)

881. 2-oxo-hept-3-ene-1.7-dioate hydratase (4.2.1.-)
   2-oxohept-3-enedioate + water <-> 2,4-dihydroxyhept-2-enedioate  (cytosol)

882. 2.4-dihydroxyhept-2-enedioate succinate-semialdehyde-lyase (pyruvate-forming) (4.1.2.52)
   succinicate semialdehyde(1-) + pyruvate <-> 2,4-dihydroxyhept-2-enedioate  (cytosol)

883. GTP 3',8-cyclase [(8S)-3',8-cyclo-7,8-dihydroguanosine 5'-triphosphate-forming]
   GTP(4-) + S-adenosyl-L-methionine zwitterion + NADH(2-) -> (8S)-3',8-cyclo-7,8-dihydroguanosine 5'-triphosphate + 5'-deoxyadenosine + L-methionine zwitterion + NAD(1-)  (cytosol)

884. 4.6.1.-|4.6.1.17
   (8S)-3',8-cyclo-7,8-dihydroguanosine 5'-triphosphate -> cyclic pyranopterin phosphate + diphosphate(3-)  (cytosol)

885. thiocarboxylated molybdopterin synthase:cyclic pyranopterin phosphate sulfurtransferase
   cyclic pyranopterin phosphate + 2 Thiocarboxy-[sulfur-carrier protein] <-> molybdopterin + 2 Sulfur-carrier protein  (cytosol)

886. 2.7.7.-|2.7.7.75
   ATP(4-) + H+ + molybdopterin -> adenylyl-molybdopterin + diphosphate(3-)  (cytosol)

887. 2.10.1.1
   adenylyl-molybdopterin + H+ + molybdate -> AMP(2-) + water + Mo-molybdopterin  (cytosol)

888. ATP:[sulfur-carrier protein] adenylyltransferase
   Sulfur-carrier protein + ATP(4-) + H+ -> Adenylyl-[sulfur-carrier protein] + diphosphate(3-)  (cytosol)

889. [enzyme]-S-sulfanyl-L-cysteine:adenylyl-[sulfur-carrier protein] sulfurtransferase (nad)
   [Enzyme]-S-sulfanylcysteine + Adenylyl-[sulfur-carrier protein] + NADH(2-) -> AMP(2-) + Thiocarboxy-[sulfur-carrier protein] + Sulfur-carrier protein + NAD(1-)  (cytosol)

890. Palmitaldehyde:NAD+ oxidoreductase (1.2.1.48)
   water + hexadecanal + NAD(1-) -> 2 H+ + palmitate + NADH(2-)  (cytosol)

891. palmitate [cytoplasm] SLIME rxn
   palmitate -> 0.25341 fatty acid backbone + 0.25441 chain  (cytosol)

892. palmitate [cytoplasm] SLIME rxn
   palmitate -> 0.25542 fatty acid backbone + 0.25643 chain  (cytosol)

893. acyl-CoA Δ6-desaturase
   (2E,9Z)-octadecadienoyl-CoA + NADH(2-) + 3 H+ + dioxygen -> (6Z,9Z,12Z)-octadecatrienoyl-CoA + NAD(1-) + 2 water  (cytosol)

894. long-chain aldehyde dehydrogenase (1.2.1.48)
   water + heptadecanal + NAD(1-) -> 2 H+ + heptadecanoate + NADH(2-)  (cytosol)

895. acyl-CoA Δ6-desaturase
   myristoyl-CoA(4-) + NADH(2-) + H+ + dioxygen -> (9Z)-tetradecenoyl-CoA + NAD(1-) + 2 water  (cytosol)

896. long-chain aldehyde dehydrogenase (1.2.1.48)
   water + NAD(1-) + octadecanal -> 2 H+ + NADH(2-) + stearate  (cytosol)

897. stearate [cytoplasm] SLIME rxn
   stearate -> 0.28347 fatty acid backbone + 0.28448 chain  (cytosol)

898. Phenylacetaldehyde:NAD+ oxidoreductase (1.2.1.5|1.2.1.39)
   water + NAD(1-) + phenylacetaldehyde -> 2 H+ + NADH(2-) + phenylacetate  (cytosol)

899. Phenylacetate:CoA ligase (6.2.1.30)
   ATP(4-) + coenzyme A(4-) + phenylacetate -> AMP(2-) + phenylacetyl-CoA(4-) + diphosphate(3-)  (cytosol)

900. 2.3.1.164
   water + isopenicillin N + phenylacetyl-CoA(4-) -> coenzyme A(4-) + H+ + L-2-aminoadipate(1-) + penicillin G  (cytosol)

901. long-chain-fatty-acid---CoA ligase (6.2.1.3)
   ATP(4-) + coenzyme A(4-) + heptanoate -> AMP(2-) + heptanoyl-CoA + diphosphate(3-)  (cytosol)

902. acyl-CoA hydrolase (3.1.2.2|3.1.2.20)
   heptanoyl-CoA + water -> heptanoate + coenzyme A(4-) + H+  (cytosol)

903. long-chain-fatty-acid---CoA ligase (6.2.1.3)
   ATP(4-) + coenzyme A(4-) + octanoate -> AMP(2-) + octanoyl-CoA(4-) + diphosphate(3-)  (cytosol)

904. acyl-CoA hydrolase (3.1.2.2|3.1.2.20)
   water + octanoyl-CoA(4-) -> coenzyme A(4-) + H+ + octanoate  (cytosol)

905. long-chain-fatty-acid---CoA ligase (6.2.1.3)
   ATP(4-) + coenzyme A(4-) + nooate -> AMP(2-) + nooyl-CoA + diphosphate(3-)  (cytosol)

906. acyl-CoA hydrolase (3.1.2.2|3.1.2.20)
   nooyl-CoA + water -> nooate + coenzyme A(4-) + H+  (cytosol)

907. (2.3.1.7)
   L-carnitine + propionyl-CoA(4-) <-> coenzyme A(4-) + O-propanoylcarnitine  (cytosol)

908. 1.1.1.88
   (R)-mevalonate + coenzyme A(4-) + 2 NAD(1-) -> (S)-3-hydroxy-3-methylglutaryl-CoA + 2 H+ + 2 NADH(2-)  (cytosol)

909. (S)-3-hydroxy-3-methylglutaryl-CoA acetoacetate-lyase (acetyl-CoA-forming) (4.1.3.4)
   (S)-3-hydroxy-3-methylglutaryl-CoA -> acetoacetate + acetyl-CoA(4-)  (cytosol)

910. acetyl-transferase (2.3.1.87)
   acetyl-CoA(4-) + 2-phenylethanaminium -> N-acetylphenylethylamine + coenzyme A(4-) + H+  (cytosol)

911. acetyl-CoA:glycerone phosphate C-acetyltransferase
   glycerone phosphate + acetyl-CoA(4-) + 2 H+ <-> 3-Hydroxy-5-phosphooxypentane-2,4-dione + coenzyme A(4-)  (cytosol)

912. 4-coumarate:CoA ligase (AMP-forming)
   5-hydroxy ferulate + coenzyme A(4-) + ATP(4-) -> 5-Hydroxyferuloyl-CoA + AMP(2-) + diphosphate(3-)  (cytosol)

913. cinnamaldehyde:NADP+ oxidoreductase (CoA-cinnamoylating)
   5-Hydroxyferuloyl-CoA + NADPH(4-) + H+ -> 5-Hydroxyconiferaldehyde + coenzyme A(4-) + NADP(3-)  (cytosol)

914. cinnamyl-alcohol:NADP+ oxidoreductase
   5-Hydroxyconiferaldehyde + NADPH(4-) + H+ -> 5-Hydroxyconiferyl alcohol + NADP(3-)  (cytosol)

915. carnitne shuttle transport of (6Z,9Z,12Z)-octadecatrienoyl-CoA
   (6Z,9Z,12Z)-octadecatrienoyl-CoA + L-carnitine <-> (6Z,9Z,12Z)-octadecatrienoyl-Carnitine + coenzyme A(4-)  (cytosol)

916. 3-ketoacyl-CoA thiolase (2.3.1.16)
   3-keto-(9Z,12Z)-hexadecadienoyl-CoA + coenzyme A(4-) + 2 H+ -> acetyl-CoA(4-) + (7Z,10Z)-tetradecadiienoyl-CoA  (cytosol)

917. short-chain acyl-CoA dehydrogenase (1.3.8.1)
   (7Z,10Z)-tetradecadiienoyl-CoA + FAD(3-) -> (2E,7Z,10Z)-tetradecatrienoyl-CoA + FADH2(2-)  (cytosol)

918. enoyl-CoA hydratase (4.2.1.17)
   (2E,7Z,10Z)-tetradecatrienoyl-CoA + water -> 3-hydroxy-(7Z,10Z)-tetradecadienoyl-CoA + 2 H+  (cytosol)

919. NAD+ oxidoreductase (1.1.1.31|1.1.1.35)
   3-hydroxy-(7Z,10Z)-tetradecadienoyl-CoA + NAD(1-) + H+ -> 3-keto-(7Z,10Z)-tetradecadienoyl-CoA + NADH(2-)  (cytosol)

920. 3-ketoacyl-CoA thiolase (2.3.1.16)
   3-keto-(7Z,10Z)-tetradecadienoyl-CoA + coenzyme A(4-) + 2 H+ -> acetyl-CoA(4-) + (5Z,8Z)-dodecadienoyl-CoA  (cytosol)

921. short-chain acyl-CoA dehydrogenase (1.3.8.1)
   (5Z,8Z)-dodecadienoyl-CoA + FAD(3-) -> (2E,5Z,8Z)-dodecatrienoyl-CoA + FADH2(2-)  (cytosol)

922. enoyl-CoA hydratase (4.2.1.17)
   (2E,5Z,8Z)-dodecatrienoyl-CoA + water -> 3-hydroxy-(5Z,8Z)-dodecadienoyl-CoA + 2 H+  (cytosol)

923. NAD+ oxidoreductase (1.1.1.31|1.1.1.35)
   3-hydroxy-(5Z,8Z)-dodecadienoyl-CoA + NAD(1-) + H+ -> 3-keto-(5Z,8Z)-dodecadienoyl-CoA + NADH(2-)  (cytosol)

924. 3-ketoacyl-CoA thiolase (2.3.1.16)
   3-keto-(5Z,8Z)-dodecadienoyl-CoA + coenzyme A(4-) + 2 H+ -> acetyl-CoA(4-) + (3Z,6Z)-decadienoyl-CoA  (cytosol)

925. Delta3-Delta2-enoyl-CoA isomerase (5.3.3.8)
   (3Z,6Z)-decadienoyl-CoA <-> (2E,6Z)-decadienoyl-CoA  (cytosol)

926. enoyl-CoA hydratase (4.2.1.17)
   (2E,6Z)-decadienoyl-CoA + water -> 3-hydroxy-(6Z)-decadienoyl-CoA + 2 H+  (cytosol)

927. NAD+ oxidoreductase (1.1.1.31|1.1.1.35)
   3-hydroxy-(6Z)-decadienoyl-CoA + NAD(1-) + H+ -> 3-keto-(6Z)-decadienoyl-CoA + NADH(2-)  (cytosol)

928. 3-ketoacyl-CoA thiolase (2.3.1.16)
   3-keto-(6Z)-decadienoyl-CoA + coenzyme A(4-) + 2 H+ -> acetyl-CoA(4-) + (4Z)-Octenoyl-CoA  (cytosol)

929. (4Z)-Octenoyl-CoA transport
   (4Z)-Octenoyl-CoA + L-carnitine <-> (4Z)-Octenoyl-carnitine + coenzyme A(4-)  (cytosol)

930. D-phenylalanine N-acetyltransferase
   acetyl-CoA(4-) + D-phenylalanine <-> coenzyme A(4-) + N-acetyl-D-phenylalanine  (cytosol)

931. biosynthesis of (E)-2-methylbut-2-enoic acid- step 1
   (S)-3-methyl-2-oxopentanoate + coenzyme A(4-) + NAD(1-) -> 2-methylbutanoyl-CoA(4-) + carbon dioxide + NADH(2-) + 2 H+  (cytosol)

932. biosynthesis of (E)-2-methylbut-2-enoic acid- step 2
   2-methylbutanoyl-CoA(4-) + FAD(3-) -> (2E)-3-methylbutenoyl-CoA + FADH2(2-)  (cytosol)

933. carnitne shuttle transport of (6Z,9Z,12Z)-octadecatrienoyl-CoA
   (2E,9Z)-octadecadienoyl-CoA + L-carnitine <-> (2E,9Z)-octadecadienoyl-Carnitine + coenzyme A(4-)  (cytosol)

934. carnitne shuttle transport of (6Z,9Z,12Z)-octadecatrienoyl-CoA
   (2E,7Z,10Z)-hexadecatrienoyl-CoA + L-carnitine <-> (2E,7Z,10Z)-hexadecatrienoyl-Carnitine + coenzyme A(4-)  (cytosol)

935. acetyl-CoA:aralkylamine N-acetyltransferase (2.3.1.87)
   acetyl-CoA(4-) + serotonin(1+) -> N-acetylserotonin + coenzyme A(4-) + H+  (cytosol)

936. S-Adenosyl-L-homocysteine:N-acetylserotonin O-methyltransferase (2.1.1.4)
   N-acetylserotonin + S-adenosyl-L-methionine zwitterion -> S-adenosyl-L-homocysteine zwitterion + 2 H+ + melatonin  (cytosol)

937. acetyl-CoA:3-methyl-2-oxobutanoate C-acetyltransferase (thioester-hydrolysing. carboxymethyl-forming);3-Carboxy-3-hydroxy-4-methylpentanoate 3-methyl-2-oxobutanoate-lyase (CoA-acetylating) (2.3.3.13)
   3-methyl-2-oxobutanoate + acetyl-CoA(4-) + water -> 3-carboxy-3-hydroxy-4-methylpentanoate + coenzyme A(4-)  (cytosol)

938. 2-Isopropylmalate hydro-lyase (4.2.1.33)
   3-carboxy-3-hydroxy-4-methylpentanoate <-> 2-isopropylmaleate(2-) + water + H+  (cytosol)

939. (2R,3S)-3-isopropylmalate hydro-lyase (2-isopropylmaleate-forming) (4.2.1.33)
   2-isopropylmaleate(2-) + water <-> 3-carboxy-2-hydroxy-4-methylpentanoate  (cytosol)

940. acetyl-CoA:glyoxylate C-acetyltransferase (thioester-hydrolysing. carboxymethyl-forming);L-Malate glyoxylate-lyase (CoA-acetylating) (2.3.3.9)
   acetyl-CoA(4-) + glyoxylate + water -> coenzyme A(4-) + H+ + (S)-malate  (cytosol)

941. 4.2.1.31
   (S)-malate -> water + maleate  (cytosol)

942. acetyl-CoA hydrolase (3.1.2.1)
   water + acetyl-CoA(4-) -> acetate + coenzyme A(4-) + H+  (cytosol)

943. acetyl-CoA:carbon-dioxide ligase (ADP-forming) (6.4.1.2)
   acetyl-CoA(4-) + ATP(4-) + hydrogencarbonate -> ADP(3-) + H+ + malonyl-CoA(5-) + hydrogenphosphate  (cytosol)

944. malonyl-CoA:pyruvate carboxytransferase (2.1.3.1)
   malonyl-CoA(5-) + pyruvate -> acetyl-CoA(4-) + oxaloacetate(2-)  (cytosol)

945. 2.3.1.89
   (S)-2,3,4,5-tetrahydrodipicolinate + acetyl-CoA(4-) + water -> coenzyme A(4-) + L-2-acetamido-6-oxoheptanedioate  (cytosol)

946. 2.3.1.165
   acetyl-CoA(4-) + 3 H+ + 3 malonyl-CoA(5-) + NADPH(4-) -> 6-methylsalicylate + 3 carbon dioxide + 4 coenzyme A(4-) + water + NADP(3-)  (cytosol)

947. 4.1.1.52
   6-methylsalicylate + H+ -> 3-methylphenol + carbon dioxide  (cytosol)

948. 2.3.1.157
   acetyl-CoA(4-) + alpha-D-glucosamine 1-phosphate -> coenzyme A(4-) + H+ + N-acetyl-alpha-D-glucosamine 1-phosphate(2-)  (cytosol)

949. UTP:N-acetyl-D-glucosamine-1-phosphate uridylyltransferase (2.7.7.23)
   N-acetyl-alpha-D-glucosamine 1-phosphate(2-) + H+ + UTP(4-) -> diphosphate(3-) + UDP-N-acetyl-alpha-D-glucosamine(2-)  (cytosol)

950. UDP-N-acetyl-D-glucosamine:chitin 4-beta-N-acetylglucosaminyl-transferase (2.4.1.16)
   UDP-N-acetyl-alpha-D-glucosamine(2-) -> Chitin monomer + H+ + UDP(3-)  (cytosol)

951. chitinase (3.2.1.14)
   Chitin monomer + water -> N-acetyl-D-glucosamine  (cytosol)

952. ATP:N-acetyl-D-glucosamine 6-phosphotransferase (2.7.1.59)
   N-acetyl-D-glucosamine + ATP(4-) -> N-acetyl-D-glucosamine 6-phosphate + ADP(3-) + H+  (cytosol)

953. N-Acetyl-D-glucosamine 6-phosphate 2-epimerase (5.1.3.9)
   N-acetyl-D-mannosamine 6-phosphate(2-) <-> N-acetyl-D-glucosamine 6-phosphate  (cytosol)

954. N-Acetyl-D-glucosamine 1-phosphate 1.6-phosphomutase (5.4.2.3)
   N-acetyl-D-glucosamine 6-phosphate <-> N-acetyl-alpha-D-glucosamine 1-phosphate(2-)  (cytosol)

955. Chitin amidohydrolase (3.5.1.41)
   Chitin monomer + water -> acetate + chitosan + H+  (cytosol)

956. (3.2.1.132)
   chitosan + water -> 2-dehydro-D-gluconate + H+  (cytosol)

957. artificial
   4.9208 Chitin monomer -> chitin 1 g  (cytosol)

958. ATP:UDP phosphotransferase (2.7.4.6)
   ATP(4-) + UDP(3-) -> ADP(3-) + UTP(4-)  (cytosol)

959. UTP:D-tagatose 6-phosphate 1-phosphotransferase (2.7.1.11)
   D-tagatofuranose 6-bisphosphate + UTP(4-) -> H+ + D-tagatofuranose 1,6-bisphosphate + UDP(3-)  (cytosol)

960. UDP phosphohydrolase (3.6.1.5|3.6.1.6)
   water + UDP(3-) -> H+ + hydrogenphosphate + UMP(2-)  (cytosol)

961. (2.7.1.11)
   sedoheptulose 7-phosphate(2-) + UTP(4-) -> H+ + sedoheptulose 1,7-bisphosphate(4-) + UDP(3-)  (cytosol)

962. Sedoheptulose 1.7-bisphosphate 1-phosphohydrolase (3.1.3.11|3.1.3.37)
   water + sedoheptulose 1,7-bisphosphate(4-) -> hydrogenphosphate + sedoheptulose 7-phosphate(2-)  (cytosol)

963. ATP:Sedoheptulose 7-phosphate 1-phosphotransferase (2.7.1.11)
   CTP(4-) + sedoheptulose 7-phosphate(2-) -> CDP(3-) + H+ + sedoheptulose 1,7-bisphosphate(4-)  (cytosol)

964. ATP:CDP phosphotransferase (2.7.4.6)
   ATP(4-) + CDP(3-) -> ADP(3-) + CTP(4-)  (cytosol)

965. CTP:D-tagatose 6-phosphate 1-phosphotransferase (2.7.1.11)
   CTP(4-) + D-tagatofuranose 6-bisphosphate -> CDP(3-) + H+ + D-tagatofuranose 1,6-bisphosphate  (cytosol)